Zeatin biosynthesis in Bordetella pertussis (strain CS)
Subsystem of Path2Models BMID000000141480, a genome-scale metabolic model of Bordetella pertussis (strain CS). It holds 1 reaction and 1 gene.
The model assigns no subsystems; reactions are grouped by the KEGG pathway of their KEGG reaction, so a group may be only a fragment of its pathway. Arrows are two-way because the pipeline did not curate directions.

1. delta2-isopentenyl-diphosphate:tRNA isopentenyltransferase (MNXR59223_i), EC 2.5.1.75, 2.5.1.8
   Dimethylallyl diphosphate + polynucleotide <-> diphosphate(3-) + tRNA containing 6-isopentenyladenosine  (intracellular)
   Genes: BPTD_0286
   KEGG R01122